One subsystem of EMBL GEMs Pseudoglutamicibacter albus DNF00011, a genome-scale metabolic model of Pseudoglutamicibacter albus DNF00011: 6 reactions and 5 genes.
The model file names no subsystems; reactions are grouped by the subsystem or pathway that their identifiers have in BiGG, VMH, KEGG or MetaCyc, so a group may be only a fragment of its pathway.

reaction | equation | compartment | EC | gene rule | PMID
Lysine oxygenase | L-Lysine + O2 -> CO2 + H+ + H2O + 5-Aminopentanamide | cytosol | 1.13.12.2 | - | -
APENTAMAH | H2O + 5-Aminopentanamide -> 5-Aminopentanoate + Ammonia | cytosol | 3.5.1.30 | - | -
5-aminopentanoate:2-oxoglutarate aminotransferase | 2-Oxoglutarate + 5-Aminopentanoate <-> L-Glutamate + 5-Oxopentanoate | cytosol | 2.6.1.48 | - | -
Glutarate-semialdehyde:NAD+ oxidoreductase | H2O + NAD+ + 5-Oxopentanoate -> 2 H+ + NADH + Glutarate | cytosol | 1.2.1.20 | WP_035756215.1 or WP_035756264.1 or WP_035756449.1 | -
Glutaryl-CoA synthetase | ATP + CoA + Glutarate -> ADP + Phosphate + Glutaryl-CoA | cytosol | 6.2.1.6 | - | -
Glutaryl-CoA dehydrogenase (citosol) | FAD + H+ + Glutaryl-CoA -> Crotonoyl-CoA + CO2 + FADH2 | cytosol | 1.3.99.7 | WP_035756599.1 or WP_084590422.1 | -

Genes: WP_035756599.1, WP_084590422.1, WP_035756215.1, WP_035756264.1, WP_035756449.1

Subsystem: Lysine metabolism